Pathway: Biosynthesis of secondary metabolites - Paenibacillus kribbensis (part 1 of 3)
KEGG pathway pkb01110
Organism: Paenibacillus kribbensis (Prokaryotes > Bacteria > Bacilli > Paenibacillus)
Projected from a reference pathway through KEGG orthologs, so not all of it need apply to this organism.
Class: Pathway map

## Valine/isoleucine biosynthesis, pyruvate => valine / 2-oxobutanoate => isoleucine (module M00019, complete in this genome)
1) Pyruvate <=> (S)-2-Acetolactate. (S)-2-Acetolactate + CO2 <=> 2 Pyruvate (R00226, EC 2.2.1.6). Catalysed by acetolactate synthase I/II/III large subunit: B4V02_14590, B4V02_17800, B4V02_24835; acetolactate synthase I/III small subunit: B4V02_17795.
2) (S)-2-Acetolactate <=> 3-Hydroxy-3-methyl-2-oxobutanoic acid (R05071, EC 1.1.1.86). Catalysed by ketol-acid reductoisomerase: B4V02_17790.
3) 3-Hydroxy-3-methyl-2-oxobutanoic acid <=> (R)-2,3-Dihydroxy-3-methylbutanoate. (R)-2,3-Dihydroxy-3-methylbutanoate + NADP+ <=> 3-Hydroxy-3-methyl-2-oxobutanoic acid + NADPH + H+ (R04440, EC 1.1.1.86). Catalysed by ketol-acid reductoisomerase: B4V02_17790.
  Alternative to steps 2-3: (S)-2-Acetolactate => (R)-2,3-Dihydroxy-3-methylbutanoate. (R)-2,3-Dihydroxy-3-methylbutanoate + NADP+ <=> (S)-2-Acetolactate + NADPH + H+ (R04439, EC 1.1.1.86). Catalysed by ketol-acid reductoisomerase: B4V02_17790.
4) (R)-2,3-Dihydroxy-3-methylbutanoate <=> 3-Methyl-2-oxobutanoic acid. (R)-2,3-Dihydroxy-3-methylbutanoate <=> 3-Methyl-2-oxobutanoic acid + H2O (R04441, EC 4.2.1.9). Catalysed by dihydroxy-acid dehydratase: B4V02_06605.
5) 3-Methyl-2-oxobutanoic acid <=> L-Valine. L-Valine + 2-Oxoglutarate <=> 3-Methyl-2-oxobutanoic acid + L-Glutamate (R01214, EC 2.6.1.42). Catalysed by branched-chain amino acid aminotransferase: B4V02_06085.
6) New starting compound: 2-Oxobutanoate <=> (S)-2-Aceto-2-hydroxybutanoate. Pyruvate + 2-Oxobutanoate <=> (S)-2-Aceto-2-hydroxybutanoate + CO2 (R08648, EC 2.2.1.6). Catalysed by acetolactate synthase I/II/III large subunit: B4V02_14590, B4V02_17800, B4V02_24835; acetolactate synthase I/III small subunit: B4V02_17795.
7) (S)-2-Aceto-2-hydroxybutanoate <=> (R)-3-Hydroxy-3-methyl-2-oxopentanoate (R05069, EC 1.1.1.86). Catalysed by ketol-acid reductoisomerase: B4V02_17790.
8) (R)-3-Hydroxy-3-methyl-2-oxopentanoate <=> (R)-2,3-Dihydroxy-3-methylpentanoate. (R)-2,3-Dihydroxy-3-methylpentanoate + NADP+ <=> (R)-3-Hydroxy-3-methyl-2-oxopentanoate + NADPH + H+ (R05068, EC 1.1.1.86). Catalysed by ketol-acid reductoisomerase: B4V02_17790.
9) (R)-2,3-Dihydroxy-3-methylpentanoate <=> (S)-3-Methyl-2-oxopentanoic acid. (R)-2,3-Dihydroxy-3-methylpentanoate <=> (S)-3-Methyl-2-oxopentanoic acid + H2O (R05070, EC 4.2.1.9). Catalysed by dihydroxy-acid dehydratase: B4V02_06605.
10) (S)-3-Methyl-2-oxopentanoic acid <=> L-Isoleucine. L-Isoleucine + 2-Oxoglutarate <=> (S)-3-Methyl-2-oxopentanoic acid + L-Glutamate (R02199, EC 2.6.1.42). Catalysed by branched-chain amino acid aminotransferase: B4V02_06085.

## Histidine biosynthesis, PRPP => histidine (module M00026, complete in this genome)
1) 5-Phospho-alpha-D-ribose 1-diphosphate <=> 1-(5-Phospho-D-ribosyl)-ATP. 1-(5-Phospho-D-ribosyl)-ATP + Diphosphate <=> ATP + 5-Phospho-alpha-D-ribose 1-diphosphate (R01071, EC 2.4.2.17). Catalysed by ATP phosphoribosyltransferase: B4V02_24405; ATP phosphoribosyltransferase regulatory subunit: B4V02_24410.
2) 1-(5-Phospho-D-ribosyl)-ATP <=> Phosphoribosyl-AMP. 1-(5-Phospho-D-ribosyl)-ATP + H2O <=> Phosphoribosyl-AMP + Diphosphate (R04035, EC 3.6.1.31). Catalysed by phosphoribosyl-AMP cyclohydrolase / phosphoribosyl-ATP pyrophosphohydrolase: B4V02_24375.
3) Phosphoribosyl-AMP <=> 5-(5-Phospho-D-ribosylaminoformimino)-1-(5-phosphoribosyl)-imidazole-4-carboxamide. Phosphoribosyl-AMP + H2O <=> 5-(5-Phospho-D-ribosylaminoformimino)-1-(5-phosphoribosyl)-imidazole-4-carboxamide (R04037, EC 3.5.4.19). Catalysed by phosphoribosyl-AMP cyclohydrolase / phosphoribosyl-ATP pyrophosphohydrolase: B4V02_24375.
4) 5-(5-Phospho-D-ribosylaminoformimino)-1-(5-phosphoribosyl)-imidazole-4-carboxamide <=> N-(5'-Phospho-D-1'-ribulosylformimino)-5-amino-1-(5''-phospho-D-ribosyl)-4-imidazolecarboxamide (R04640, EC 5.3.1.16). Catalysed by phosphoribosylformimino-5-aminoimidazole carboxamide ribotide isomerase: B4V02_24385.
5) N-(5'-Phospho-D-1'-ribulosylformimino)-5-amino-1-(5''-phospho-D-ribosyl)-4-imidazolecarboxamide <=> D-erythro-1-(Imidazol-4-yl)glycerol 3-phosphate. N-(5'-Phospho-D-1'-ribulosylformimino)-5-amino-1-(5''-phospho-D-ribosyl)-4-imidazolecarboxamide + L-Glutamine <=> D-erythro-1-(Imidazol-4-yl)glycerol 3-phosphate + 1-(5'-Phosphoribosyl)-5-amino-4-imidazolecarboxamide + L-Glutamate (R04558, EC 4.3.2.10). Catalysed by imidazole glycerol-phosphate synthase subunit HisF: B4V02_24380; imidazole glycerol-phosphate synthase subunit HisH: B4V02_24390.
6) D-erythro-1-(Imidazol-4-yl)glycerol 3-phosphate <=> 3-(Imidazol-4-yl)-2-oxopropyl phosphate. D-erythro-1-(Imidazol-4-yl)glycerol 3-phosphate <=> 3-(Imidazol-4-yl)-2-oxopropyl phosphate + H2O (R03457, EC 4.2.1.19). Catalysed by imidazoleglycerol-phosphate dehydratase: B4V02_24395.
7) 3-(Imidazol-4-yl)-2-oxopropyl phosphate <=> L-Histidinol phosphate. L-Histidinol phosphate + 2-Oxoglutarate <=> 3-(Imidazol-4-yl)-2-oxopropyl phosphate + L-Glutamate (R03243, EC 2.6.1.9). Catalysed by histidinol-phosphate aminotransferase: B4V02_10560.
8) L-Histidinol phosphate <=> L-Histidinol. L-Histidinol phosphate + H2O <=> L-Histidinol + Orthophosphate (R03013, EC 3.1.3.15). Catalysed by histidinol-phosphatase (PHP family): B4V02_05050, B4V02_24370.
9) L-Histidinol <=> L-Histidinal. L-Histidinol + NAD+ <=> L-Histidinal + NADH + H+ (R03012, EC 1.1.1.23). Catalysed by histidinol dehydrogenase: B4V02_24400.
10) L-Histidinal <=> L-Histidine. L-Histidinal + H2O + NAD+ <=> L-Histidine + NADH + H+ (R01163, EC 1.1.1.23). Catalysed by histidinol dehydrogenase: B4V02_24400.

## Heme biosynthesis, plants and bacteria, glutamate => heme (module M00121, complete in this genome)
1) L-Glutamate <=> L-Glutamyl-tRNA(Glu). tRNA(Glu) + L-Glutamate + ATP <=> L-Glutamyl-tRNA(Glu) + Diphosphate + AMP (R05578, EC 6.1.1.17). Catalysed by glutamyl-tRNA synthetase: B4V02_14745.
2) L-Glutamyl-tRNA(Glu) <=> (S)-4-Amino-5-oxopentanoate. L-Glutamyl-tRNA(Glu) + NADPH + H+ <=> (S)-4-Amino-5-oxopentanoate + tRNA(Glu) + NADP+ (R04109, EC 1.2.1.70). Catalysed by glutamyl-tRNA reductase: B4V02_05920.
3) (S)-4-Amino-5-oxopentanoate <=> 5-Aminolevulinate. 5-Aminolevulinate <=> (S)-4-Amino-5-oxopentanoate (R02272, EC 5.4.3.8). Catalysed by glutamate-1-semialdehyde 2,1-aminomutase: B4V02_05950, B4V02_21355.
4) 5-Aminolevulinate <=> Porphobilinogen. 2 5-Aminolevulinate <=> Porphobilinogen + 2 H2O (R00036, EC 4.2.1.24). Catalysed by porphobilinogen synthase: B4V02_05945.
5) Porphobilinogen <=> Hydroxymethylbilane. 4 Porphobilinogen + H2O <=> Hydroxymethylbilane + 4 Ammonia (R00084, EC 2.5.1.61). Catalysed by hydroxymethylbilane synthase: B4V02_05935.
6) Hydroxymethylbilane <=> Uroporphyrinogen III. Hydroxymethylbilane <=> Uroporphyrinogen III + H2O (R03165, EC 4.2.1.75). Catalysed by uroporphyrinogen-III synthase: B4V02_01540; uroporphyrinogen III methyltransferase / synthase: B4V02_05940.
7) Uroporphyrinogen III <=> Coproporphyrinogen III. Uroporphyrinogen III <=> Coproporphyrinogen III + 4 CO2 (R03197, EC 4.1.1.37). Catalysed by uroporphyrinogen decarboxylase: B4V02_16435.
8) Coproporphyrinogen III <=> Protoporphyrinogen IX. Coproporphyrinogen III + 2 S-Adenosyl-L-methionine <=> Protoporphyrinogen IX + 2 CO2 + 2 L-Methionine + 2 5'-Deoxyadenosine (R06895, EC 1.3.98.3). Catalysed by oxygen-independent coproporphyrinogen III oxidase: B4V02_11090.
9) Protoporphyrinogen IX <=> Protoporphyrin. Protoporphyrinogen IX + 3 Oxygen <=> Protoporphyrin + 3 Hydrogen peroxide (R03222, EC 1.3.3.4). Catalysed by protoporphyrinogen/coproporphyrinogen III oxidase: B4V02_07430, B4V02_16425.
10) Protoporphyrin <=> Heme. Protoporphyrin + Fe2+ <=> Heme + 2 H+ (R00310, EC 4.98.1.1). Catalysed by protoporphyrin/coproporphyrin ferrochelatase: B4V02_16430.

## Riboflavin biosynthesis, plants and bacteria, GTP => riboflavin/FMN/FAD (module M00125, complete in this genome)
1) GTP <=> 2,5-Diamino-6-(5-phospho-D-ribosylamino)pyrimidin-4(3H)-one. GTP + 4 H2O <=> Formate + 2,5-Diamino-6-(5-phospho-D-ribosylamino)pyrimidin-4(3H)-one + 2 Orthophosphate (R00425, EC 3.5.4.25). Catalysed by GTP cyclohydrolase II: B4V02_03610; 3,4-dihydroxy 2-butanone 4-phosphate synthase / GTP cyclohydrolase II: B4V02_10275.
2) 2,5-Diamino-6-(5-phospho-D-ribosylamino)pyrimidin-4(3H)-one <=> 5-Amino-6-(5'-phosphoribosylamino)uracil. 2,5-Diamino-6-(5-phospho-D-ribosylamino)pyrimidin-4(3H)-one + H2O <=> 5-Amino-6-(5'-phosphoribosylamino)uracil + Ammonia (R03459, EC 3.5.4.26). Catalysed by diaminohydroxyphosphoribosylaminopyrimidine deaminase / 5-amino-6-(5-phosphoribosylamino)uracil reductase: B4V02_03615.
3) 5-Amino-6-(5'-phosphoribosylamino)uracil <=> 5-Amino-6-(5'-phospho-D-ribitylamino)uracil. 5-Amino-6-(5'-phospho-D-ribitylamino)uracil + NADP+ <=> 5-Amino-6-(5'-phosphoribosylamino)uracil + NADPH + H+ (R03458, EC 1.1.1.193). Catalysed by diaminohydroxyphosphoribosylaminopyrimidine deaminase / 5-amino-6-(5-phosphoribosylamino)uracil reductase: B4V02_03615.
4) 5-Amino-6-(5'-phospho-D-ribitylamino)uracil <=> 5-Amino-6-(1-D-ribitylamino)uracil. 5-Amino-6-(5'-phospho-D-ribitylamino)uracil + H2O <=> 5-Amino-6-(1-D-ribitylamino)uracil + Orthophosphate (R07280, EC 3.1.3.104). Catalysed by 5-amino-6-(5-phospho-D-ribitylamino)uracil phosphatase: B4V02_04740.
5) New starting compound: D-Ribulose 5-phosphate <=> L-3,4-Dihydroxybutan-2-one 4-phosphate. D-Ribulose 5-phosphate <=> L-3,4-Dihydroxybutan-2-one 4-phosphate + Formate (R07281, EC 4.1.99.12). Catalysed by 3,4-dihydroxy 2-butanone 4-phosphate synthase / GTP cyclohydrolase II: B4V02_10275.
6) 5-Amino-6-(1-D-ribitylamino)uracil + L-3,4-Dihydroxybutan-2-one 4-phosphate <=> 6,7-Dimethyl-8-(D-ribityl)lumazine. 5-Amino-6-(1-D-ribitylamino)uracil + L-3,4-Dihydroxybutan-2-one 4-phosphate <=> 6,7-Dimethyl-8-(D-ribityl)lumazine + 2 H2O + Orthophosphate (R04457, EC 2.5.1.78). Catalysed by 6,7-dimethyl-8-ribityllumazine synthase: B4V02_10280.
7) 6,7-Dimethyl-8-(D-ribityl)lumazine <=> Riboflavin. 2 6,7-Dimethyl-8-(D-ribityl)lumazine <=> Riboflavin + 5-Amino-6-(1-D-ribitylamino)uracil (R00066, EC 2.5.1.9). Catalysed by riboflavin synthase: B4V02_10270.
8) Riboflavin <=> FMN. ATP + Riboflavin <=> ADP + FMN (R00549, EC 2.7.1.26). Catalysed by riboflavin kinase / FMN adenylyltransferase: B4V02_15100.
9) FMN <=> FAD. ATP + FMN <=> Diphosphate + FAD (R00161, EC 2.7.7.2). Catalysed by riboflavin kinase / FMN adenylyltransferase: B4V02_15100.

## C5 isoprenoid biosynthesis, non-mevalonate pathway (module M00096, complete in this genome)
1) D-Glyceraldehyde 3-phosphate + Pyruvate <=> 1-Deoxy-D-xylulose 5-phosphate. Pyruvate + D-Glyceraldehyde 3-phosphate <=> 1-Deoxy-D-xylulose 5-phosphate + CO2 (R05636, EC 2.2.1.7). Catalysed by 1-deoxy-D-xylulose-5-phosphate synthase: B4V02_10065.
2) 1-Deoxy-D-xylulose 5-phosphate <=> 2-C-Methyl-D-erythritol 4-phosphate. 2-C-Methyl-D-erythritol 4-phosphate + NADP+ <=> 1-Deoxy-D-xylulose 5-phosphate + NADPH + H+ (R05688, EC 1.1.1.267). Catalysed by 1-deoxy-D-xylulose-5-phosphate reductoisomerase: B4V02_15160.
3) 2-C-Methyl-D-erythritol 4-phosphate <=> 4-(Cytidine 5'-diphospho)-2-C-methyl-D-erythritol. 2-C-Methyl-D-erythritol 4-phosphate + CTP <=> 4-(Cytidine 5'-diphospho)-2-C-methyl-D-erythritol + Diphosphate (R05633, EC 2.7.7.60). Catalysed by 2-C-methyl-D-erythritol 4-phosphate cytidylyltransferase: B4V02_02750.
4) 4-(Cytidine 5'-diphospho)-2-C-methyl-D-erythritol <=> 2-Phospho-4-(cytidine 5'-diphospho)-2-C-methyl-D-erythritol. 4-(Cytidine 5'-diphospho)-2-C-methyl-D-erythritol + ATP <=> 2-Phospho-4-(cytidine 5'-diphospho)-2-C-methyl-D-erythritol + ADP (R05634, EC 2.7.1.148). Catalysed by 4-diphosphocytidyl-2-C-methyl-D-erythritol kinase: B4V02_25065.
5) 2-Phospho-4-(cytidine 5'-diphospho)-2-C-methyl-D-erythritol <=> 2-C-Methyl-D-erythritol 2,4-cyclodiphosphate. 2-Phospho-4-(cytidine 5'-diphospho)-2-C-methyl-D-erythritol <=> 2-C-Methyl-D-erythritol 2,4-cyclodiphosphate + CMP (R05637, EC 4.6.1.12). Catalysed by 2-C-methyl-D-erythritol 2,4-cyclodiphosphate synthase: B4V02_02755.
6) 2-C-Methyl-D-erythritol 2,4-cyclodiphosphate <=> 1-Hydroxy-2-methyl-2-butenyl 4-diphosphate. 2-C-Methyl-D-erythritol 2,4-cyclodiphosphate + 2 Reduced ferredoxin <=> 1-Hydroxy-2-methyl-2-butenyl 4-diphosphate + H2O + 2 Oxidized ferredoxin (R08689, EC 1.17.7.1). Catalysed by (E)-4-hydroxy-3-methylbut-2-enyl-diphosphate synthase: B4V02_05890. Alternatively: 1-Hydroxy-2-methyl-2-butenyl 4-diphosphate + H2O + Oxidized flavodoxin <=> 2-C-Methyl-D-erythritol 2,4-cyclodiphosphate + Reduced flavodoxin (R10859, EC 1.17.7.3). Catalysed by (E)-4-hydroxy-3-methylbut-2-enyl-diphosphate synthase: B4V02_05890.
7) 1-Hydroxy-2-methyl-2-butenyl 4-diphosphate <=> Isopentenyl diphosphate. 1-Hydroxy-2-methyl-2-butenyl 4-diphosphate + 2 Reduced ferredoxin + 2 H+ <=> Isopentenyl diphosphate + 2 Oxidized ferredoxin + H2O (R05884, EC 1.17.7.4). Catalysed by 4-hydroxy-3-methylbut-2-en-1-yl diphosphate reductase: B4V02_17550.
8) Isopentenyl diphosphate <=> Dimethylallyl diphosphate (R01123, EC 5.3.3.2). Catalysed by isopentenyl-diphosphate Delta-isomerase: B4V02_01900.

## Shikimate pathway, phosphoenolpyruvate + erythrose-4P => chorismate (module M00022, complete in this genome)
1) Phosphoenolpyruvate + D-Erythrose 4-phosphate <=> 2-Dehydro-3-deoxy-D-arabino-heptonate 7-phosphate. Phosphoenolpyruvate + D-Erythrose 4-phosphate + H2O <=> 2-Dehydro-3-deoxy-D-arabino-heptonate 7-phosphate + Orthophosphate (R01826, EC 2.5.1.54). Catalysed by 3-deoxy-7-phosphoheptulonate synthase: B4V02_17545; 3-deoxy-7-phosphoheptulonate synthase / chorismate mutase: B4V02_19760.
2) 2-Dehydro-3-deoxy-D-arabino-heptonate 7-phosphate <=> 3-Dehydroquinate. 2-Dehydro-3-deoxy-D-arabino-heptonate 7-phosphate <=> 3-Dehydroquinate + Orthophosphate (R03083, EC 4.2.3.4). Catalysed by 3-dehydroquinate synthase: B4V02_10520.
3) 3-Dehydroquinate <=> 3-Dehydroshikimate. 3-Dehydroquinate <=> 3-Dehydroshikimate + H2O (R03084, EC 4.2.1.10). Catalysed by 3-dehydroquinate dehydratase I: B4V02_20600.
4) 3-Dehydroshikimate <=> Shikimate. Shikimate + NADP+ <=> 3-Dehydroshikimate + NADPH + H+ (R02413, EC 1.1.1.25). Catalysed by shikimate dehydrogenase: B4V02_08190.
5) Shikimate <=> Shikimate 3-phosphate. ATP + Shikimate <=> ADP + Shikimate 3-phosphate (R02412, EC 2.7.1.71). Catalysed by shikimate kinase: B4V02_20595.
6) Shikimate 3-phosphate <=> 5-O-(1-Carboxyvinyl)-3-phosphoshikimate. Phosphoenolpyruvate + Shikimate 3-phosphate <=> Orthophosphate + 5-O-(1-Carboxyvinyl)-3-phosphoshikimate (R03460, EC 2.5.1.19). Catalysed by 3-phosphoshikimate 1-carboxyvinyltransferase: B4V02_09425.
7) 5-O-(1-Carboxyvinyl)-3-phosphoshikimate <=> Chorismate. 5-O-(1-Carboxyvinyl)-3-phosphoshikimate <=> Chorismate + Orthophosphate (R01714, EC 4.2.3.5). Catalysed by chorismate synthase: B4V02_10515.

## Threonine biosynthesis, aspartate => homoserine => threonine (module M00018, complete in this genome)
1) L-Aspartate <=> 4-Phospho-L-aspartate. ATP + L-Aspartate <=> ADP + 4-Phospho-L-aspartate (R00480, EC 2.7.2.4). Catalysed by aspartate kinase: B4V02_09970, B4V02_15055.
2) 4-Phospho-L-aspartate <=> L-Aspartate 4-semialdehyde. L-Aspartate 4-semialdehyde + Orthophosphate + NADP+ <=> 4-Phospho-L-aspartate + NADPH + H+ (R02291, EC 1.2.1.11). Catalysed by aspartate-semialdehyde dehydrogenase: B4V02_15060.
3) L-Aspartate 4-semialdehyde <=> L-Homoserine. L-Homoserine + NAD+ <=> L-Aspartate 4-semialdehyde + NADH + H+ (R01773, EC 1.1.1.3). Catalysed by homoserine dehydrogenase: B4V02_06070. Alternatively: L-Homoserine + NADP+ <=> L-Aspartate 4-semialdehyde + NADPH + H+ (R01775, EC 1.1.1.3). Catalysed by homoserine dehydrogenase: B4V02_06070.
4) L-Homoserine <=> O-Phospho-L-homoserine. ATP + L-Homoserine <=> ADP + O-Phospho-L-homoserine (R01771, EC 2.7.1.39). Catalysed by homoserine kinase: B4V02_06075; homoserine kinase type II: B4V02_07575.
5) O-Phospho-L-homoserine <=> L-Threonine. O-Phospho-L-homoserine + H2O <=> L-Threonine + Orthophosphate (R01466, EC 4.2.3.1). Catalysed by threonine synthase: B4V02_07320.

## Pantothenate biosynthesis, valine/L-aspartate => pantothenate (module M00119, complete in this genome)
1) L-Valine <=> 3-Methyl-2-oxobutanoic acid. Reaction R01214 (B4V02_06085), as in step 5 of module M00019.
2) 3-Methyl-2-oxobutanoic acid <=> 2-Dehydropantoate. 5,10-Methylenetetrahydrofolate + 3-Methyl-2-oxobutanoic acid + H2O <=> Tetrahydrofolate + 2-Dehydropantoate (R01226, EC 2.1.2.11). Catalysed by 3-methyl-2-oxobutanoate hydroxymethyltransferase: B4V02_10670.
3) 2-Dehydropantoate <=> (R)-Pantoate. (R)-Pantoate + NADP+ <=> 2-Dehydropantoate + NADPH + H+ (R02472, EC 1.1.1.169). Catalysed by 2-dehydropantoate 2-reductase: B4V02_08645.
4) New starting compound: L-Aspartate <=> beta-Alanine. L-Aspartate <=> beta-Alanine + CO2 (R00489, EC 4.1.1.11). Catalysed by aspartate 1-decarboxylase: B4V02_10680.
5) (R)-Pantoate + beta-Alanine <=> Pantothenate. ATP + (R)-Pantoate + beta-Alanine <=> AMP + Diphosphate + Pantothenate (R02473, EC 6.3.2.1). Catalysed by pantoate--beta-alanine ligase: B4V02_10675.

## Leucine biosynthesis, 2-oxoisovalerate => 2-oxoisocaproate (module M00432, complete in this genome)
1) 3-Methyl-2-oxobutanoic acid + Acetyl-CoA <=> alpha-Isopropylmalate. alpha-Isopropylmalate + CoA <=> Acetyl-CoA + 3-Methyl-2-oxobutanoic acid + H2O (R01213, EC 2.3.3.13). Catalysed by 2-isopropylmalate synthase: B4V02_11890, B4V02_16255, B4V02_17785.
2) alpha-Isopropylmalate <=> (2R,3S)-3-Isopropylmalate. alpha-Isopropylmalate <=> 2-Isopropylmaleate + H2O (R03968, EC 4.2.1.33). Catalysed by 3-isopropylmalate/(R)-2-methylmalate dehydratase large subunit: B4V02_10920; 3-isopropylmalate/(R)-2-methylmalate dehydratase small subunit: B4V02_10925. Then: (2R,3S)-3-Isopropylmalate <=> 2-Isopropylmaleate + H2O (R04001, EC 4.2.1.33). Catalysed by 3-isopropylmalate/(R)-2-methylmalate dehydratase large subunit: B4V02_10920; 3-isopropylmalate/(R)-2-methylmalate dehydratase small subunit: B4V02_10925.
3) (2R,3S)-3-Isopropylmalate => 4-Methyl-2-oxopentanoate. (2R,3S)-3-Isopropylmalate + NAD+ <=> (2S)-2-Isopropyl-3-oxosuccinate + NADH + H+ (R04426, EC 1.1.1.85). Catalysed by 3-isopropylmalate dehydrogenase: B4V02_17780. Then: 4-Methyl-2-oxopentanoate + CO2 <=> (2S)-2-Isopropyl-3-oxosuccinate (R01652). Non-enzymatic.

## dTDP-L-Rha biosynthesis, Glc-1P => dTDP-L-Rha (module M00793, complete in this genome)
1) D-Glucose 1-phosphate <=> dTDP-glucose. dTTP + D-Glucose 1-phosphate <=> Diphosphate + dTDP-glucose (R02328, EC 2.7.7.24). Catalysed by glucose-1-phosphate thymidylyltransferase: B4V02_02635, B4V02_05155.
2) dTDP-glucose <=> dTDP-4-oxo-6-deoxy-D-glucose. dTDP-glucose <=> dTDP-4-oxo-6-deoxy-D-glucose + H2O (R06513, EC 4.2.1.46). Catalysed by dTDP-glucose 4,6-dehydratase: B4V02_02645.
3) dTDP-4-oxo-6-deoxy-D-glucose <=> dTDP-4-dehydro-beta-L-rhamnose (R06514, EC 5.1.3.13). Catalysed by dTDP-4-dehydrorhamnose 3,5-epimerase: B4V02_02640.
4) dTDP-4-dehydro-beta-L-rhamnose <=> dTDP-L-rhamnose. dTDP-L-rhamnose + NADP+ <=> dTDP-4-dehydro-beta-L-rhamnose + NADPH + H+ (R02777, EC 1.1.1.133). Catalysed by dTDP-4-dehydrorhamnose reductase: B4V02_02650, B4V02_05210.

## C10-C20 isoprenoid biosynthesis, bacteria (module M00364, complete in this genome)
1) Dimethylallyl diphosphate + Isopentenyl diphosphate <=> Geranyl diphosphate. Dimethylallyl diphosphate + Isopentenyl diphosphate <=> Diphosphate + Geranyl diphosphate (R01658, EC 2.5.1.1). Catalysed by geranylgeranyl diphosphate synthase, type II: B4V02_10060.
2) Geranyl diphosphate + Isopentenyl diphosphate <=> trans,trans-Farnesyl diphosphate. Geranyl diphosphate + Isopentenyl diphosphate <=> Diphosphate + trans,trans-Farnesyl diphosphate (R02003, EC 2.5.1.10). Catalysed by geranylgeranyl diphosphate synthase, type II: B4V02_10060.
3) trans,trans-Farnesyl diphosphate + Isopentenyl diphosphate <=> Geranylgeranyl diphosphate. trans,trans-Farnesyl diphosphate + Isopentenyl diphosphate <=> Diphosphate + Geranylgeranyl diphosphate (R02061, EC 2.5.1.29). Catalysed by geranylgeranyl diphosphate synthase, type II: B4V02_10060.

## Cysteine biosynthesis, serine => cysteine (module M00021, complete in this genome)
1) L-Serine <=> O-Acetyl-L-serine. L-Serine + Acetyl-CoA <=> O-Acetyl-L-serine + CoA (R00586, EC 2.3.1.30). Catalysed by serine O-acetyltransferase: B4V02_02765.
2) O-Acetyl-L-serine + Hydrogen sulfide <=> L-Cysteine. O-Acetyl-L-serine + Hydrogen sulfide <=> L-Cysteine + Acetate (R00897, EC 2.5.1.47). Catalysed by cysteine synthase: B4V02_20570, B4V02_24915.

## Lysine biosynthesis, DAP aminotransferase pathway, aspartate => lysine (module M00527, partly present)
1) L-Aspartate <=> 4-Phospho-L-aspartate. Reaction R00480 (B4V02_09970, B4V02_15055), as in step 1 of module M00018.
2) 4-Phospho-L-aspartate <=> L-Aspartate 4-semialdehyde. Reaction R02291 (B4V02_15060), as in step 2 of module M00018.
3) L-Aspartate 4-semialdehyde <=> (2S,4S)-4-Hydroxy-2,3,4,5-tetrahydrodipicolinate. L-Aspartate 4-semialdehyde + Pyruvate <=> (2S,4S)-4-Hydroxy-2,3,4,5-tetrahydrodipicolinate + H2O (R10147, EC 4.3.3.7). Catalysed by 4-hydroxy-tetrahydrodipicolinate synthase: B4V02_15050, B4V02_22560.
4) (2S,4S)-4-Hydroxy-2,3,4,5-tetrahydrodipicolinate <=> 2,3,4,5-Tetrahydrodipicolinate. 2,3,4,5-Tetrahydrodipicolinate + NAD+ + H2O <=> (2S,4S)-4-Hydroxy-2,3,4,5-tetrahydrodipicolinate + NADH + H+ (R04198, EC 1.17.1.8). Catalysed by 4-hydroxy-tetrahydrodipicolinate reductase: B4V02_10640. Alternatively: 2,3,4,5-Tetrahydrodipicolinate + NADP+ + H2O <=> (2S,4S)-4-Hydroxy-2,3,4,5-tetrahydrodipicolinate + NADPH + H+ (R04199, EC 1.17.1.8). Catalysed by 4-hydroxy-tetrahydrodipicolinate reductase: B4V02_10640.
5) 2,3,4,5-Tetrahydrodipicolinate <=> LL-2,6-Diaminoheptanedioate. Reaction R07613. No gene is listed for this step.
6) LL-2,6-Diaminoheptanedioate <=> meso-2,6-Diaminoheptanedioate (R02735, EC 5.1.1.7). Catalysed by diaminopimelate epimerase: B4V02_09600.
7) meso-2,6-Diaminoheptanedioate <=> L-Lysine. meso-2,6-Diaminoheptanedioate <=> L-Lysine + CO2 (R00451, EC 4.1.1.20). Catalysed by diaminopimelate decarboxylase: B4V02_05400, B4V02_10245.

## Siroheme biosynthesis, glutamyl-tRNA => siroheme (module M00846, partly present)
1) L-Glutamyl-tRNA(Glu) <=> (S)-4-Amino-5-oxopentanoate. Reaction R04109 (B4V02_05920), as in step 2 of module M00121.
2) (S)-4-Amino-5-oxopentanoate <=> 5-Aminolevulinate. Reaction R02272 (B4V02_05950, B4V02_21355), as in step 3 of module M00121.
3) 5-Aminolevulinate <=> Porphobilinogen. Reaction R00036 (B4V02_05945), as in step 4 of module M00121.
4) Porphobilinogen <=> Hydroxymethylbilane. Reaction R00084 (B4V02_05935), as in step 5 of module M00121.
5) Hydroxymethylbilane <=> Uroporphyrinogen III. Reaction R03165 (B4V02_01540, B4V02_05940), as in step 6 of module M00121.
6) Uroporphyrinogen III <=> Precorrin 2. 2 S-Adenosyl-L-methionine + Uroporphyrinogen III <=> 2 S-Adenosyl-L-homocysteine + Precorrin 2 (R03194, EC 2.1.1.107). Catalysed by uroporphyrinogen III methyltransferase / synthase: B4V02_05940.
7) Precorrin 2 <=> Sirohydrochlorin. Precorrin 2 + NAD+ <=> Sirohydrochlorin + NADH + H+ (R03947, EC 1.3.1.76). Catalysed by precorrin-2 dehydrogenase: B4V02_05930.
8) Sirohydrochlorin <=> Siroheme. Reaction R02864. No gene is listed for this step.

## Tryptophan biosynthesis, chorismate => tryptophan (module M00023, partly present)
1) Chorismate <=> Anthranilate. Chorismate + Ammonia <=> Anthranilate + Pyruvate + H2O (R00985, EC 4.1.3.27). Catalysed by anthranilate synthase component I: B4V02_10530. Alternatively: Chorismate + L-Glutamine <=> Anthranilate + Pyruvate + L-Glutamate (R00986, EC 4.1.3.27). Catalysed by anthranilate synthase component I: B4V02_10530.
2) Anthranilate <=> N-(5-Phospho-D-ribosyl)anthranilate. N-(5-Phospho-D-ribosyl)anthranilate + Diphosphate <=> Anthranilate + 5-Phospho-alpha-D-ribose 1-diphosphate (R01073, EC 2.4.2.18). Catalysed by anthranilate phosphoribosyltransferase: B4V02_09335, B4V02_10535.
3) N-(5-Phospho-D-ribosyl)anthranilate <=> 1-(2-Carboxyphenylamino)-1-deoxy-D-ribulose 5-phosphate (R03509, EC 5.3.1.24). Catalysed by phosphoribosylanthranilate isomerase: B4V02_10545.
4) 1-(2-Carboxyphenylamino)-1-deoxy-D-ribulose 5-phosphate <=> Indoleglycerol phosphate. 1-(2-Carboxyphenylamino)-1-deoxy-D-ribulose 5-phosphate <=> Indoleglycerol phosphate + CO2 + H2O (R03508, EC 4.1.1.48). Catalysed by indole-3-glycerol phosphate synthase: B4V02_10540.
5) Indoleglycerol phosphate <=> L-Tryptophan. L-Serine + Indoleglycerol phosphate <=> L-Tryptophan + D-Glyceraldehyde 3-phosphate + H2O (R02722, EC 4.2.1.20). Catalysed by tryptophan synthase alpha chain: B4V02_10555; tryptophan synthase beta chain: B4V02_10550.

## Ornithine-ammonia cycle (module M00978, partly present)
1) Ammonia <=> L-Glutamine. ATP + L-Glutamate + Ammonia <=> ADP + Orthophosphate + L-Glutamine (R00253, EC 6.3.1.2). Catalysed by glutamine synthetase: B4V02_11225, B4V02_17540.
2) L-Glutamine <=> Carbamoyl phosphate. 2 ATP + L-Glutamine + HCO3- + H2O <=> 2 ADP + Orthophosphate + L-Glutamate + Carbamoyl phosphate (R00575, EC 6.3.5.5). Catalysed by carbamoyl-phosphate synthase large subunit: B4V02_02285, B4V02_08860; carbamoyl-phosphate synthase small subunit: B4V02_08855.
3) Carbamoyl phosphate <=> L-Citrulline. Carbamoyl phosphate + L-Ornithine <=> Orthophosphate + L-Citrulline (R01398, EC 2.1.3.3). Catalysed by ornithine carbamoyltransferase: B4V02_02375, B4V02_07240.
4) L-Citrulline <=> N-(L-Arginino)succinate. ATP + L-Citrulline + L-Aspartate <=> AMP + Diphosphate + N-(L-Arginino)succinate (R01954, EC 6.3.4.5). Catalysed by argininosuccinate synthase: B4V02_02380.
5) N-(L-Arginino)succinate <=> L-Arginine. N-(L-Arginino)succinate <=> Fumarate + L-Arginine (R01086, EC 4.3.2.1). Catalysed by argininosuccinate lyase: B4V02_02385.
6) L-Arginine <=> CO2 + Ammonia. Reaction R13308. No gene is listed for this step.

## Glyoxylate cycle (module M00012, partly present)
1) Acetyl-CoA + Oxaloacetate <=> Citrate. Citrate + CoA <=> Acetyl-CoA + H2O + Oxaloacetate (R00351, EC 2.3.3.1). Catalysed by citrate synthase: B4V02_17025.
2) Citrate <=> cis-Aconitate. Citrate <=> cis-Aconitate + H2O (R01325, EC 4.2.1.3). Catalysed by aconitate hydratase: B4V02_21430.
3) cis-Aconitate <=> Isocitrate. Isocitrate <=> cis-Aconitate + H2O (R01900, EC 4.2.1.3). Catalysed by aconitate hydratase: B4V02_21430.
4) Isocitrate <=> Glyoxylate. Reaction R00479. No gene is listed for this step.
5) Acetyl-CoA + Glyoxylate => (S)-Malate. Reaction R00472 or R00473 then R10612. No gene is listed for this step.
6) (S)-Malate <=> Oxaloacetate. (S)-Malate + NAD+ <=> Oxaloacetate + NADH + H+ (R00342, EC 1.1.1.37). Catalysed by malate dehydrogenase: B4V02_17015.

## Staphyloferrin B biosynthesis, L-serine => staphyloferrin B (module M00875, partly present)
1) L-Serine <=> O-Phospho-L-serine. Reaction R12344. No gene is listed for this step.
2) O-Phospho-L-serine <=> N-[(2S)-2-Amino-2-carboxyethyl]-L-glutamate. Reaction R11705. No gene is listed for this step.
3) N-[(2S)-2-Amino-2-carboxyethyl]-L-glutamate <=> L-2,3-Diaminopropanoate. Reaction R11655. No gene is listed for this step.
4) L-2,3-Diaminopropanoate + Citrate <=> 2-[(L-Alanin-3-ylcarbamoyl)methyl]-2-hydroxybutanedioate. ATP + L-2,3-Diaminopropanoate + Citrate <=> AMP + Diphosphate + 2-[(L-Alanin-3-ylcarbamoyl)methyl]-2-hydroxybutanedioate (R12308, EC 6.3.2.54). Catalysed by L-2,3-diaminopropanoate---citrate ligase: B4V02_14045.
